Cardiolipin Biosynthesis CL(16:1(9Z)/18:1(9Z)/18:1(9Z)/20:3(11Z,14Z,17Z)) (SMP0210064)

Organism: Homo sapiens
Category: Metabolite Pathway / Metabolic

Description:
Cardiolipin (CL) is an important component of the inner mitochondrial membrane where it constitutes about 20% of the total lipid composition. It is essential for the optimal function of numerous enzymes that are involved in mitochondrial energy metabolism (Wikipedia). Cardiolipin biosynthesis occurs mainly in the mitochondria, but there also exists an alternative synthesis route for CDP-diacylglycerol that takes place in the endoplasmic reticulum. This second route may supplement this pathway. All membrane-localized enzymes are coloured dark green in the image. First, dihydroxyacetone phosphate (or glycerone phosphate) from glycolysis is used by the cytosolic enzyme glycerol-3-phosphate dehydrogenase [NAD(+)] to synthesize sn-glycerol 3-phosphate. Second, the mitochondrial outer membrane enzyme glycerol-3-phosphate acyltransferase esterifies an acyl-group to the sn-1 position of sn-glycerol 3-phosphate to form 1-acyl-sn-glycerol 3-phosphate (lysophosphatidic acid or LPA). Third, the enzyme 1-acyl-sn-glycerol-3-phosphate acyltransferase converts LPA into phosphatidic acid (PA or 1,2-diacyl-sn-glycerol 3-phosphate) by esterifying an acyl-group to the sn-2 position of the glycerol backbone. PA is then transferred to the inner mitochondrial membrane to continue cardiolipin synthesis. Fourth, magnesium-dependent phosphatidate cytidylyltransferase catalyzes the conversion of PA into CDP-diacylglycerol. Fifth, CDP-diacylglycerol--glycerol-3-phosphate 3-phosphatidyltransferase synthesizes phosphatidylglycerophosphate (PGP). Sixth, phosphatidylglycerophosphatase and protein-tyrosine phosphatase dephosphorylates PGP to form phosphatidylglycerol (PG). Last, cardiolipin synthase catalyzes the synthesis of cardiolipin by transferring a phosphatidyl group from a second CDP-diacylglycerol to PG. It requires a divalent metal cation cofactor.

References:
PMID 16678169, PMID 21173190, PMID 22409430, PMID 16460752, PMID 24549054, PMID 7772607, PMID 14702039, PMID 17974005